One subsystem of Model Exported from COBRA Toolbox (emilpaulitz/PCM), a genome-scale metabolic model of an organism or community that the file does not name: 3 reactions and 8 genes.

1. Tetrahydrodipicolinate synthase, EC 4.3.3.7
   Pyruvate + Aspartate 4-semialdehyde -> H2O, water + H+, proton + (2S,4S)-4-Hydroxy-2,3,4,5-tetrahydrodipicolinate  (chloroplast)
   Genes: H0E87_004887 or lcl_JACEGQ020000002.1_prot_KAH8516701.1_1812 or lcl_JACEGQ020000014.1_prot_KAH8488492.1_711
   KEGG R10147

2. DAP aminotransferase, EC 2.6.1.83
   H2O, water + Glutamate + H+, proton + 2,3,4,5-Tetrahydrodipicolinate -> alpha-Ketoglutarate, 2-Oxoglutarate + Diaminopimelate  (chloroplast)
   Genes: lcl_JACEGQ020000009.1_prot_KAH8498642.1_955
   KEGG R07613

3. DAP decarboxylase, EC 4.1.1.20
   H+, proton + meso-Diaminopimelate -> CO2, carbon dioxide + Lysine  (chloroplast)
   Genes: H0E87_008291 or H0E87_017256 or lcl_JACEGQ020000004.1_prot_KAH8510699.1_873 or lcl_JACEGQ020000009.1_prot_KAH8498260.1_573
   KEGG R00451

Subsystem: lysine synthesis